Valine, leucine and isoleucine biosynthesis in Escherichia coli O157:H7 str. Sakai
Subsystem of Path2Models BMID000000141309, a genome-scale metabolic model of Escherichia coli O157:H7 str. Sakai. It holds 24 reactions and 34 genes.
The model assigns no subsystems; reactions are grouped by the KEGG pathway of their KEGG reaction, so a group may be only a fragment of its pathway. Arrows are two-way because the pipeline did not curate directions.

reaction | equation | compartment | EC | gene rule | PMID
R03898 | H2O + citraconate(2-) <-> D-erythro-3-methylmalate(2-) | intracellular | 4.2.1.35 | ECs0075 or ECs0076 | -
(2R,3S)-3-methylmalate:NAD+ oxidoreductase | NADH(2-) + CO(2) + 2-oxobutanoate <-> D-erythro-3-methylmalate(2-) + NAD(+) | intracellular | 1.1.1.85, 1.1.1.n5 | ECs0077 | -
3-Isopropylmalate:NAD+ oxidoreductase | H(+) + NADH(2-) + (2S)-2-isopropyl-3-oxosuccinate(2-) <-> NAD(+) + (2R,3S)-3-isopropylmalate(2-) | intracellular | 1.1.1.85 | ECs0077 or MetaCyc_GJFA_76_MONOMER | -
3-Isopropylmalate hydro-lyase | (2R,3S)-3-isopropylmalate(2-) <-> 2-isopropylmaleate(2-) + H2O | intracellular | 4.2.1.33 | ECs0075 or ECs0076 or MetaCyc_GJFA_74_MONOMER or MetaCyc_GJFA_75_MONOMER | -
2-Isopropylmalate hydro-lyase | (2S)-2-isopropylmalate(2-) <-> 2-isopropylmaleate(2-) + H2O | intracellular | 4.2.1.33 | ECs0075 or ECs0076 or MetaCyc_GJFA_74_MONOMER or MetaCyc_GJFA_75_MONOMER | -
L-leucine:NAD+ oxidoreductase (deaminating) | H(+) + NADH(2-) + NH4(+) + 4-methyl-2-oxopentanoate <-> L-leucine zwitterion + H2O + NAD(+) | intracellular | 1.4.1.9 | ECs4704 | -
L-Leucine:2-oxoglutarate aminotransferase | 4-methyl-2-oxopentanoate + L-glutamate <-> L-leucine zwitterion + 2-oxoglutarate | intracellular | 2.6.1.42, 2.6.1.6, 2.6.1.67 | ECs4704 or MetaCyc_GJFA_4678_MONOMER | -
L-Valine:2-oxoglutarate aminotransferase | 3-methyl-2-oxobutanoate + L-glutamate <-> L-valine zwitterion + 2-oxoglutarate | intracellular | 2.6.1.42, 2.6.1.6 | ECs4704 or ECs3174 or ECs4455 or MetaCyc_GJFA_4678_MONOMER | -
L-Isoleucine:2-oxoglutarate aminotransferase | 2-oxoglutarate + L-isoleucine zwitterion <-> (S)-3-methyl-2-oxovalerate + L-glutamate | intracellular | 2.6.1.42, 2.6.1.67 | ECs4704 or MetaCyc_GJFA_4678_MONOMER | -
(R)-2,3-Dihydroxy-3-methylpentanoate hydro-lyase | H2O + (S)-3-methyl-2-oxovalerate <-> (2R,3R)-2,3-dihydroxy-3-methylpentanoate | intracellular | 4.2.1.9 | ECs4705 or MetaCyc_GJFA_4679_MONOMER | -
(R)-2,3-Dihydroxy-3-methylpentanoate:NADP+ oxidoreductase (isomerizing) | H(+) + (R)-3-hydroxy-3-methyl-2-oxopentanoate + NADPH <-> (2R,3R)-2,3-dihydroxy-3-methylpentanoate + NADP(+) | intracellular | 1.1.1.86 | ECs4708 | -
(R)-2,3-Dihydroxy-3-methylbutanoate:NADP+ oxidoreductase (isomerizing) | H(+) + 3-hydroxy-3-methyl-2-oxobutanoate + NADPH <-> NADP(+) + 2,3-dihydroxy-3-methylbutanoate | intracellular | 1.1.1.86 | ECs4708 | -
2,3-Dihydroxy-3-methylbutanoate hydro-lyase | 2,3-dihydroxy-3-methylbutanoate <-> H2O + 3-methyl-2-oxobutanoate | intracellular | 4.2.1.9 | ECs4705 or MetaCyc_GJFA_4679_MONOMER | -
acetyl-CoA:3-methyl-2-oxobutanoate C-acetyltransferase (thioester-hydrolysing, carboxymethyl-forming) | H2O + acetyl-CoA(4-) + 3-methyl-2-oxobutanoate <-> H(+) + CoA + (2S)-2-isopropylmalate(2-) | intracellular | 2.3.3.13, 4.1.3.12 | ECs0078 or MetaCyc_GJFA_77_MONOMER | -
L-Valine:pyruvate aminotransferase | 3-methyl-2-oxobutanoate + L-alanine zwitterion <-> L-valine zwitterion + pyruvate | intracellular | 2.6.1.66 | ECs3174 or ECs4455 or ECs4704 or MetaCyc_GJFA_4422_MONOMER | -
pyruvate:2-oxobutanoate acetaldehydetransferase (decarboxylating) | H(+) + 2-oxobutanoate + pyruvate <-> (S)-2-hydroxy-2-ethyl-3-oxobutanoate + CO(2) | intracellular | 2.2.1.6, 4.1.3.18 | ECs0081 or ECs0082 or ECs4611 or ECs4612 or ECs4702 or ECs4703 or MetaCyc_GJFA_80_MONOMER or MetaCyc_GJFA_81_MONOMER or MetaCyc_GJFA_4578_MONOMER or MetaCyc_GJFA_4579_MONOMER or MetaCyc_GJFA_4676_MONOMER or MetaCyc_GJFA_4677_MONOMER | -
(S)-2-Aceto-2-hydroxybutanoate:NADP+ oxidoreductase (isomerizing) | (S)-2-hydroxy-2-ethyl-3-oxobutanoate <-> (R)-3-hydroxy-3-methyl-2-oxopentanoate | intracellular | 1.1.1.86, 5.4.99.3 | ECs4708 | -
pyruvate:pyruvate acetaldehydetransferase (decarboxylating) | H(+) + 2 pyruvate <-> CO(2) + 2-acetyllactate | intracellular | 2.2.1.6, 4.1.3.18 | ECs0081 or ECs0082 or ECs4611 or ECs4612 or ECs4702 or ECs4703 or MetaCyc_GJFA_80_MONOMER or MetaCyc_GJFA_81_MONOMER or MetaCyc_GJFA_4578_MONOMER or MetaCyc_GJFA_4579_MONOMER or MetaCyc_GJFA_4676_MONOMER or MetaCyc_GJFA_4677_MONOMER | -
2-Acetolactate methylmutase | 3-hydroxy-3-methyl-2-oxobutanoate <-> 2-acetyllactate | intracellular | 1.1.1.86, 5.4.99.3 | ECs4708 | -
R01652 | H(+) + (2S)-2-isopropyl-3-oxosuccinate(2-) <-> CO(2) + 4-methyl-2-oxopentanoate | intracellular | 1.1.1.85 | ECs0077 | -
L-Valine:NAD+ oxidoreductase(deaminating) | H(+) + NADH(2-) + NH4(+) + 3-methyl-2-oxobutanoate <-> L-valine zwitterion + H2O + NAD(+) | intracellular | 1.4.1.23, 1.4.1.9 | ECs3174 or ECs4455 or ECs4704 | -
L-Isoleucine:NAD+ oxidoreductase(deaminating) | H2O + L-isoleucine zwitterion + NAD(+) <-> H(+) + NADH(2-) + NH4(+) + (S)-3-methyl-2-oxovalerate | intracellular | 1.4.1.9 | ECs4704 | -
L-threonine ammonia-lyase (2-oxobutanoate-forming) | NH4(+) + 2-oxobutanoate <-> L-threonine zwitterion | intracellular | 4.3.1.19 | ECs3997 or ECs4706 or MetaCyc_GJFA_2496_MONOMER or MetaCyc_GJFA_3621_MONOMER or MetaCyc_GJFA_3957_MONOMER or MetaCyc_GJFA_4680_MONOMER | -
(R)-2-Methylmalate hydro-lyase | H2O + citraconate(2-) <-> D-citramalate(2-) | intracellular | 4.2.1.35 | ECs0075 or ECs0076 | -